P3_G12 (Mvgnu/glyclact): Lipid Metabolism
Organism: an organism or community that the file does not name
10 reactions and 6 genes.
The model file names no subsystems; reactions are grouped by the subsystem or pathway that their identifiers have in BiGG, VMH, KEGG or MetaCyc, so a group may be only a fragment of its pathway.

1. 3-Methyl-2-oxopentanoate:lipoamide oxidoreductase(decarboxylating and acceptor-2-methylpropanoylating), EC 1.2.4.4
   (S)-3-Methyl-2-oxopentanoate + H+ + Lipoamide -> S-(2-Methylbutanoyl)-dihydrolipoamide + CO2  (cytosol)
   Genes: LHLLFIHP_03288 and LHLLFIHP_03289
   MetaNetX MNXR94911

2. S-2-methylbutanoyl-CoA enzyme N6-dihydrolipoyllysine
   S-(2-Methylbutanoyl)-dihydrolipoamide + Coenzyme A <-> 2-Methylbutanoyl-CoA + Dihydrolipoamide  (cytosol)
   Genes: LHLLFIHP_03290

3. 2-methylpropanoyl-CoA enzyme N6-dihydrolipoyllysine
   Dihydrolipoamide + Isobutyryl-CoA <-> S-(2-Methylpropanoyl)-dihydrolipoamide + Coenzyme A + H+  (cytosol)

4. BKDC
   S-(2-Methylpropanoyl)-dihydrolipoamide + Coenzyme A + H+ <-> Dihydrolipoamide + Isobutyryl-CoA  (cytosol)
   Genes: LHLLFIHP_03290

5. BKDA2
   3-Methyl-2-oxobutanoate + Lipoamide -> S-(2-Methylpropanoyl)-dihydrolipoamide + CO2  (cytosol)
   Genes: LHLLFIHP_03288 and LHLLFIHP_03289

6. Glycerophosphodiester phosphodiesterase (Glycerophosphocholine)
   Sn-Glycero-3-phosphocholine + H2O -> Choline + Glycerol 3-phosphate + H+  (extracellular space)
   Genes: LHLLFIHP_00652 or LHLLFIHP_02987

7. Glycerophosphodiester phosphodiesterase (Glycerophosphoethanolamine)
   Glycerophosphoglycerol + H2O -> Glycerol 3-phosphate + Glycerol + H+  (extracellular space)
   Genes: LHLLFIHP_00652 or LHLLFIHP_02987

8. Glycerophosphodiester phosphodiesterase (Glycerophosphoserine)
   Glycerophosphoserine + H2O -> Glycerol 3-phosphate + H+ + L-Serine  (extracellular space)
   Genes: LHLLFIHP_00652 or LHLLFIHP_02987

9. Glycerophosphodiester phosphodiesterase (Glycerophosphoglycerol)
   Glycerophosphoglycerol [extracellular space] + H2O [cytosol] -> Glycerol 3-phosphate [cytosol] + Glycerol [cytosol] + H+ [cytosol]
   Genes: LHLLFIHP_00652 or LHLLFIHP_02987

10. Glycerol kinase (reversible)
   ATP + Glycerol -> ADP + Glycerol 3-phosphate + H+  (cytosol)
   Genes: LHLLFIHP_01978

Genes: LHLLFIHP_03288, LHLLFIHP_03289, LHLLFIHP_03290, LHLLFIHP_01978, LHLLFIHP_00652, LHLLFIHP_02987